# Sulfur cycle - Pseudoalteromonas agarivorans
KEGG pathway paga01320
Organism: Pseudoalteromonas agarivorans (Prokaryotes > Bacteria > other Gammaproteobacteria > Pseudoalteromonas)
Projected from a reference pathway through KEGG orthologs, so not all of it need apply to this organism.
Class: Pathway map

Sulfur is one of the six most common chemical elements CHNOPS that constitute living organisms. This map shows a biogeochemical cycle of sulfur compounds and how different microorganisms are responsible for chemical transformations under different environments including atmospheric, hydrospheric and lithospheric environments. Details of chemical reactions and responsible enzymes are shown in map00920 for Sulfur metabolism. Here chemical transformations are represented by KEGG modules, including sulfur reduction from elemental sulfur to hydrogen sulfide by sulfur-reducing bacteria and archaea, sulfide oxidation from hydrogen sulfide to elemental sulfur by sulfur-oxidizing phototrophs, sulfur oxidataion from thiosulfate to sulfate by sulfur-oxidizing chemotrophs, dissimilatory sulfate reduction by sulfate-reducing bacteria and archaea, and assimilatory sulfate reduction by both prokaryotes and eukaryotes excluding animals.

## Assimilatory sulfate reduction, sulfate => H2S (module M00176, complete in this genome)
(1) Sulfate => Adenylyl sulfate. ATP + Sulfate <=> Diphosphate + Adenylyl sulfate (R00529, EC 2.7.7.4). Catalysed by sulfate adenylyltransferase subunit 1: cysN (PAGA_a0287); sulfate adenylyltransferase subunit 2: cysD (PAGA_a0288).
(2) Adenylyl sulfate => 3'-Phosphoadenylyl sulfate. ATP + Adenylyl sulfate <=> ADP + 3'-Phosphoadenylyl sulfate (R00509, EC 2.7.1.25). Catalysed by adenylylsulfate kinase: cysC (PAGA_a0285).
(3) 3'-Phosphoadenylyl sulfate => Sulfite. Thioredoxin + 3'-Phosphoadenylyl sulfate <=> Thioredoxin disulfide + Sulfite + Adenosine 3',5'-bisphosphate (R02021, EC 1.8.4.8). Catalysed by phosphoadenosine phosphosulfate reductase: cysH (PAGA_a0196).
(4) Sulfite => Hydrogen sulfide. Hydrogen sulfide + 3 NADP+ + 3 H2O <=> Sulfite + 3 NADPH + 3 H+ (R00858, EC 1.8.1.2). Catalysed by sulfite reductase (NADPH) flavoprotein alpha-component: cysJ (PAGA_a0193); sulfite reductase (NADPH) hemoprotein beta-component: cysI (PAGA_a0194).

## Further reactions
* Hydrogen sulfide => L-Cysteine. O-Acetyl-L-serine + Hydrogen sulfide <=> L-Cysteine + Acetate (R00897, EC 2.5.1.47). Catalysed by cysteine synthase: cysK (PAGA_a2433).

## Modules complete in this genome
* Cysteine biosynthesis, serine => cysteine (M00021)
* Assimilatory sulfate reduction, sulfate => H2S (M00176)
